One subsystem of soybeangeorge (diCenzo-Lab/011_2023_Soybean_FBA), a genome-scale metabolic model of an organism or community that the file does not name: 5 reactions and 21 genes.
The model file names no subsystems; reactions are grouped by the subsystem or pathway that their identifiers have in BiGG, VMH, KEGG or MetaCyc, so a group may be only a fragment of its pathway.

- L-cysteine + O-succinyl-L-homoserine → H+ + succinate + L-cystathionine in the cytosol. 4-O-succinyl-L-homoserine:L-cysteine S-(3-amino-3-carboxypropyl)transferase, encoded by GN7V-45768 or GN7V-53853 or GN7V-61827.
- L-cystathionine → H+ + HOMO-CYS c + 2-aminoprop-2-enoate in the cytosol. R_RXN-15131_c, encoded by GN7V-49351 or GN7V-43158 or GN7V-41494.
- 2-aminoprop-2-enoate → 2-iminopropanoate in the cytosol. R_RXN-15124_c, no gene assigned.
- H+ + H2O + 2-iminopropanoate → pyruvate + ammonium in the cytosol. R_RXN-15127_c, encoded by GN7V-64685 or GN7V-65708 or GN7V-65952 or GN7V-66224.
- HOMO-CYS c + N5-methyl--tetrahydropteroyl tri-L-glutamate → MET c + tetrahydropteroyl tri-L-glutamate in the cytosol. 5-methyltetrahydropteroyltri-L-glutamate:L-homocysteine S-methyltransferase, encoded by GN7V-59546 or GN7V-45882 or GN7V-45805 or GN7V-57559 or GN7V-54994 or GN7V-42753 or GN7V-60691 or GN7V-54058 or GN7V-53330 or GN7V-53059 or GN7V-52916.

Genes: GN7V-59546, GN7V-45882, GN7V-45805, GN7V-57559, GN7V-54994, GN7V-42753, GN7V-60691, GN7V-54058, GN7V-53330, GN7V-53059, GN7V-52916, GN7V-45768, GN7V-53853, GN7V-61827, GN7V-64685, GN7V-65708, GN7V-65952, GN7V-66224, GN7V-49351, GN7V-43158, GN7V-41494

Subsystem: L-methionine biosynthesis I